One subsystem of AGORA2 Helicobacter pylori Hp H 16, a genome-scale metabolic model of Helicobacter pylori Hp H 16, version 2.01: 14 reactions and 9 genes.
Reactions are grouped by the subsystem they have in other AGORA2 strains.

1. 1-deoxy-D-xylulose 5-phosphate synthase, EC 4.1.3.37
   Glyceraldehyde 3-phosphate + proton + Pyruvate -> Carbon dioxide + 1-deoxy-D-xylulose 5-phosphate  (cytoplasm)
   Genes: 992038.3.641.peg

2. 1-deoxy-D-xylulose reductoisomerase, reversible, EC 1.1.1.267
   1-deoxy-D-xylulose 5-phosphate + proton + Nicotinamide adenine dinucleotide phosphate - reduced <-> 2-C-methyl-D-erythritol 4-phosphate + Nicotinamide adenine dinucleotide phosphate  (cytoplasm)
   Genes: AYS25_RS02380 or WP_000260748.1

3. 2-C-methyl-D-erythritol 4-phosphate cytidylyltransferase, EC 2.7.7.60
   2-C-methyl-D-erythritol 4-phosphate + CTP + proton -> 4-(cytidine 5-diphospho)-2-C-methyl-D-erythritol + Diphosphate  (cytoplasm)
   Genes: AYS25_RS03420

4. 4-(cytidine 5-diphospho)-2-C-methyl-D-erythritol kinase, EC 2.7.1.148
   4-(cytidine 5-diphospho)-2-C-methyl-D-erythritol + ATP -> 2-phospho-4-(cytidine 5-diphospho)-2-C-methyl-D-erythritol + ADP + proton  (cytoplasm)
   Genes: AYS25_RS07775

5. 2-C-methyl-D-erythritol 2,4-cyclodiphosphate synthase, EC 4.6.1.12
   2-phospho-4-(cytidine 5-diphospho)-2-C-methyl-D-erythritol -> 2-C-methyl-D-erythritol 2,4-cyclodiphosphate + CMP  (cytoplasm)
   Genes: AYS25_RS03420

6. 2C-methyl-D-erythritol 2,4 cyclodiphosphate dehydratase, EC 1.17.7.1
   2-C-methyl-D-erythritol 2,4-cyclodiphosphate + Nicotinamide adenine dinucleotide - reduced -> 1-hydroxy-2-methyl-2-(E)-butenyl 4-diphosphate + Water + Nicotinamide adenine dinucleotide  (cytoplasm)
   Genes: AYS25_RS04575

7. 1-hydroxy-2-methyl-2-(E)-butenyl 4-diphosphate reductase (dmpp), EC 1.17.1.2
   1-hydroxy-2-methyl-2-(E)-butenyl 4-diphosphate + proton + Nicotinamide adenine dinucleotide - reduced -> Dimethylallyl diphosphate + Water + Nicotinamide adenine dinucleotide  (cytoplasm)
   Genes: AYS25_RS00765 or OW489_RS07740

8. 4-hydroxy-3-methylbut-2-enyl diphosphate reductase (NADP), reversible, EC 1.17.1.2
   1-hydroxy-2-methyl-2-(E)-butenyl 4-diphosphate + proton + Nicotinamide adenine dinucleotide phosphate - reduced <-> Dimethylallyl diphosphate + Water + Nicotinamide adenine dinucleotide phosphate  (cytoplasm)
   Genes: AYS25_RS00765 or OW489_RS07740

9. dimethylallyl-diphosphate:leachianone-G 2-dimethylallyltransferase
   Dimethylallyl diphosphate + Leachianone G <-> Diphosphate + Sophoraflavanone G  (cytoplasm)
   Genes: AYS25_RS07930

10. 1-hydroxy-2-methyl-2-(E)-butenyl 4-diphosphate reductase (ipdp), EC 1.17.1.2
   1-hydroxy-2-methyl-2-(E)-butenyl 4-diphosphate + proton + Nicotinamide adenine dinucleotide - reduced -> Water + Isopentenyl diphosphate + Nicotinamide adenine dinucleotide  (cytoplasm)
   Genes: AYS25_RS00765 or OW489_RS07740

11. all-trans-Heptaprenyltransferase, EC 2.5.1.90
   all-trans-Heptaprenyl diphosphate + Isopentenyl diphosphate -> all-trans-Octaprenyl diphosphate + Diphosphate  (cytoplasm)

12. trans-hexaprenyltranstransferase, EC 2.5.1.30
   all-trans-Hexaprenyl diphosphate + Isopentenyl diphosphate -> all-trans-Heptaprenyl diphosphate + Diphosphate  (cytoplasm)

13. Hexaprenyl-pyrophosphate-synthase, EC 2.5.1.83
   Farnesyl diphosphate + 3 Isopentenyl diphosphate -> all-trans-Hexaprenyl diphosphate + 3 Diphosphate  (cytoplasm)

14. isopentenyl-diphosphateNAD(P)+ oxidoreductase, EC 1.17.1.2
   1-hydroxy-2-methyl-2-(E)-butenyl 4-diphosphate + proton + Nicotinamide adenine dinucleotide phosphate - reduced -> Water + Isopentenyl diphosphate + Nicotinamide adenine dinucleotide phosphate  (cytoplasm)
   Genes: OW489_RS07740 or AYS25_RS00765

Genes: AYS25_RS07775, AYS25_RS00765, OW489_RS07740, AYS25_RS02380, WP_000260748.1, 992038.3.641.peg, AYS25_RS07930, AYS25_RS04575, AYS25_RS03420

Subsystem: Terpenoid backbone biosynthesis